Pathway: Glycine, serine and threonine metabolism - Bacillus anthracis Sterne
KEGG pathway bat00260
Organism: Bacillus anthracis Sterne (Prokaryotes > Bacteria > Bacilli > Bacillus)
Derived from the reference map by orthology, which does not show that the pathway is active here.
Class: Metabolism > Amino acid metabolism

Serine is derived from 3-phospho-D-glycerate, an intermediate of glycolysis, and glycine is derived from serine. Threonine is an essential amino acid, which animals cannot synthesize. In bacteria and plants, threonine is derived from aspartate.

[Threonine biosynthesis, aspartate => homoserine => threonine (module M00018, complete in this genome)]
1. L-Aspartate => 4-Phospho-L-aspartate. ATP + L-Aspartate <=> ADP + 4-Phospho-L-aspartate (R00480, EC 2.7.2.4). Catalysed by aspartate kinase: BAS1676, BAS3651.
2. 4-Phospho-L-aspartate => L-Aspartate 4-semialdehyde. L-Aspartate 4-semialdehyde + Orthophosphate + NADP+ <=> 4-Phospho-L-aspartate + NADPH + H+ (R02291, EC 1.2.1.11). Catalysed by aspartate-semialdehyde dehydrogenase: BAS2268, BAS3652.
3. L-Aspartate 4-semialdehyde <=> L-Homoserine. L-Homoserine + NAD+ <=> L-Aspartate 4-semialdehyde + NADH + H+ (R01773, EC 1.1.1.3). Catalysed by homoserine dehydrogenase: BAS5256, BAS2433, BAS1825. Alternatively: L-Homoserine + NADP+ <=> L-Aspartate 4-semialdehyde + NADPH + H+ (R01775, EC 1.1.1.3). Catalysed by homoserine dehydrogenase: BAS5256, BAS2433, BAS1825.
4. L-Homoserine => O-Phospho-L-homoserine. ATP + L-Homoserine <=> ADP + O-Phospho-L-homoserine (R01771, EC 2.7.1.39). Catalysed by homoserine kinase: BAS1827.
5. O-Phospho-L-homoserine => L-Threonine. O-Phospho-L-homoserine + H2O <=> L-Threonine + Orthophosphate (R01466, EC 4.2.3.1). Catalysed by threonine synthase: BAS1826.

[Glycine cleavage system (module M00621, complete in this genome)]
1. Glycine + Lipoylprotein <=> [Protein]-S8-aminomethyldihydrolipoyllysine + CO2 (R03425, EC 1.4.4.2). Catalysed by glycine cleavage system P protein (glycine dehydrogenase) subunit 1: BAS4130; glycine cleavage system P protein (glycine dehydrogenase) subunit 2: BAS4129.
2. [Protein]-S8-aminomethyldihydrolipoyllysine + Tetrahydrofolate <=> Dihydrolipoylprotein + 5,10-Methylenetetrahydrofolate + Ammonia (R04125, EC 2.1.2.10). Catalysed by glycine cleavage system T protein (aminomethyltransferase): BAS4131.
3. Dihydrolipoylprotein => Lipoylprotein. Dihydrolipoylprotein + NAD+ <=> Lipoylprotein + NADH + H+ (R03815, EC 1.8.1.4). Catalysed by dihydrolipoyl dehydrogenase: BAS2585, BAS4068, BAS3880.
4. From the substrate of step 2: Glycine + Tetrahydrofolate => Ammonia + 5,10-Methylenetetrahydrofolate. Glycine + Tetrahydrofolate + NAD+ <=> 5,10-Methylenetetrahydrofolate + Ammonia + CO2 + NADH + H+ (R01221, EC 1.4.1.27). Catalysed by glycine cleavage system P protein (glycine dehydrogenase) subunit 1: BAS4130; glycine cleavage system P protein (glycine dehydrogenase) subunit 2: BAS4129; dihydrolipoyl dehydrogenase: BAS2585, BAS4068, BAS3880; glycine cleavage system T protein (aminomethyltransferase): BAS4131; glycine cleavage system H protein: BAS4859.

[Serine biosynthesis, glycerate-3P => serine (module M00020, partly present)]
1. 3-Phospho-D-glycerate <=> 3-Phosphonooxypyruvate. 3-Phospho-D-glycerate + NAD+ <=> 3-Phosphonooxypyruvate + NADH + H+ (R01513, EC 1.1.1.95). Catalysed by D-3-phosphoglycerate dehydrogenase / 2-oxoglutarate reductase: BAS3078.
2. 3-Phosphonooxypyruvate <=> O-Phospho-L-serine. O-Phospho-L-serine + 2-Oxoglutarate <=> 3-Phosphonooxypyruvate + L-Glutamate (R04173, EC 2.6.1.52). Catalysed by phosphoserine aminotransferase: BAS3079.
3. O-Phospho-L-serine => L-Serine. Reaction R00582. No gene is listed for this step.

[Further reactions]
* L-Aspartate 4-semialdehyde => L-2,4-Diaminobutanoate. L-Glutamate + L-Aspartate 4-semialdehyde <=> 2-Oxoglutarate + L-2,4-Diaminobutanoate (R06977, EC 2.6.1.76). Catalysed by diaminobutyrate-2-oxoglutarate transaminase: BAS3069.
* Glycine <=> L-Serine. 5,10-Methylenetetrahydrofolate + Glycine + H2O <=> Tetrahydrofolate + L-Serine (R00945, EC 2.1.2.1). Catalysed by glycine hydroxymethyltransferase: BAS5165.
* L-Serine => Pyruvate. L-Serine <=> Pyruvate + Ammonia (R00220, EC 4.3.1.17, 4.3.1.19). Catalysed by L-serine dehydratase: BAS3067, BAS3068, BAS4046, BAS4047; threonine dehydratase: BAS2297, BAS1718.
* L-Cystathionine <=> L-Cysteine. L-Cystathionine + H2O <=> L-Cysteine + Ammonia + 2-Oxobutanoate (R01001, EC 4.4.1.1). Catalysed by cystathionine gamma-lyase / homocysteine desulfhydrase: BAS4268.
* Glycine <=> L-2-Amino-3-oxobutanoic acid. Acetyl-CoA + Glycine <=> CoA + L-2-Amino-3-oxobutanoic acid (R00371, EC 2.3.1.29). Catalysed by glycine C-acetyltransferase: BAS0586.
* Aminoacetone => Methylglyoxal. Aminoacetone + H2O + Oxygen <=> Methylglyoxal + Ammonia + Hydrogen peroxide (R02529, EC 1.4.3.4). Catalysed by monoamine oxidase: BAS1785, BAS1876.
* L-Threonine => 2-Oxobutanoate. L-Threonine <=> 2-Oxobutanoate + Ammonia (R00996, EC 4.3.1.19). Catalysed by threonine dehydratase: BAS2297, BAS1718.
* L-Serine <=> D-Serine (R00589, EC 5.1.1.10). Catalysed by amino-acid racemase: BAS4650, BAS2067.
* D-Serine <=> Pyruvate. D-Serine <=> Pyruvate + Ammonia (R00221, EC 4.3.1.18). Catalysed by D-serine dehydratase: BAS1653.
* L-Serine => Phosphatidylserine. CDP-diacylglycerol + L-Serine <=> CMP + Phosphatidylserine (R01800, EC 2.7.8.8). Catalysed by CDP-diacylglycerol---serine O-phosphatidyltransferase: BAS0901, BAS1326.
* L-Serine => L-Tryptophan. L-Serine + Indoleglycerol phosphate <=> L-Tryptophan + D-Glyceraldehyde 3-phosphate + H2O (R02722, EC 4.2.1.20). Catalysed by tryptophan synthase alpha chain: BAS1162; tryptophan synthase beta chain: BAS1161.
* D-Glycerate <=> Hydroxypyruvate. D-Glycerate + NAD+ <=> Hydroxypyruvate + NADH + H+ (R01388, EC 1.1.1.81). Catalysed by glyoxylate/hydroxypyruvate/2-ketogluconate reductase: BAS4773.
* D-Glycerate <=> Hydroxypyruvate. D-Glycerate + NADP+ <=> Hydroxypyruvate + NADPH + H+ (R01392, EC 1.1.1.79, 1.1.1.81). Catalysed by glyoxylate/hydroxypyruvate/2-ketogluconate reductase: BAS4773.
* D-Glycerate => 2-Phospho-D-glycerate. D-Glycerate + ATP <=> 2-Phospho-D-glycerate + ADP (R08572, EC 2.7.1.165). Catalysed by glycerate 2-kinase: BAS2054, BAS0154.
* 2-Phospho-D-glycerate <=> 3-Phospho-D-glycerate (R01518, EC 5.4.2.11, 5.4.2.12). Catalysed by 2,3-bisphosphoglycerate-dependent phosphoglycerate mutase: BAS3591, BAS1929, BAS2313, BAS4837, BAS1619; 2,3-bisphosphoglycerate-independent phosphoglycerate mutase: BAS4986.

[Compounds on the reference map, across all species]
CO2; Ammonia; Pyruvate; Glycine; Glyoxylate; L-Aspartate; L-Serine; L-Tryptophan; L-Cysteine; Tetrahydrofolate; 2-Oxobutanoate; Choline; 5,10-Methylenetetrahydrofolate; Hydroxypyruvate; L-Threonine; 3-Phospho-D-glycerate; Sarcosine; D-Glycerate; L-Homoserine; Creatine; 5-Aminolevulinate; L-Aspartate 4-semialdehyde; Methylglyoxal; Betaine aldehyde; Guanidinoacetate; 2-Phospho-D-glycerate; Betaine; D-Serine; 1,3-Diaminopropane; O-Phospho-L-serine; N,N-Dimethylglycine; O-Phospho-L-homoserine; [Protein]-S8-aminomethyldihydrolipoyllysine; Aminoacetone; Lipoylprotein; L-Cystathionine; Phosphatidylserine; Dihydrolipoylprotein; 4-Phospho-L-aspartate; (R)-1-Aminopropan-2-ol; 3-Phosphonooxypyruvate; L-2,4-Diaminobutanoate; L-2-Amino-3-oxobutanoic acid; L-Allothreonine; Ectoine; N(gamma)-Acetyldiaminobutyrate; 5-Hydroxyectoine; N(alpha)-Acetyl-L-2,4-diaminobutyrate

[Modules complete in this genome]
* Threonine biosynthesis, aspartate => homoserine => threonine (M00018)
* Glycine cleavage system (M00621)

[Related pathways]
* Glycolysis / Gluconeogenesis; Citrate cycle (TCA cycle); Purine metabolism; Alanine, aspartate and glutamate metabolism; Cysteine and methionine metabolism; Valine, leucine and isoleucine biosynthesis; Lysine biosynthesis; Arginine and proline metabolism; Cyanoamino acid metabolism; D-Amino acid metabolism; Glycerophospholipid metabolism; Pyruvate metabolism; Glyoxylate and dicarboxylate metabolism; Propanoate metabolism; Methane metabolism; Porphyrin metabolism; Sulfur metabolism
